Cardiolipin Biosynthesis CL(14:0(3-OH)/10:0/14:0(3-OH)/10:0) (SMP0669908)

Organism: Escherichia coli (strain SE11)
Category: Metabolite Pathway / Metabolic
Propagated by homology from SMP0631236

Description:
Phospholipids are membrane components in E. coli. The major phospholipids of E. coli are phosphatidylethanolamine, phosphatidylglycerol, and cardiolipin. All phospholipids contain sn-glycerol-3-phosphate esterified with fatty acids at the sn-1 and sn-2 positions. The reaction starts from a glycerone phosphate (dihydroxyacetone phosphate) produced in glycolysis. The glycerone phosphate is transformed into an sn-glycerol 3-phosphate (glycerol 3 phosphate) by NADPH-driven glycerol-3-phosphate dehydrogenase. sn-Glycerol 3-phosphate is transformed to a 1-acyl-sn-glycerol 3-phosphate (lysophosphatidic acid). This can be achieved by an sn-glycerol-3-phosphate acyltransferase that interacts either with a long-chain acyl-CoA or with an acyl-[acp]. The 1-acyl-sn-glycerol 3-phosphate is transformed into a 1,2-diacyl-sn-glycerol 3-phosphate (phosphatidic acid) through a 1-acylglycerol-3-phosphate O-acyltransferase. This compound is then converted into a CPD-diacylglycerol through a CTP phosphatidate cytididyltransferase. CPD-diacylglycerol can be transformed either into an L-1-phosphatidylserine or an L-1-phosphatidylglycerol-phosphate through a phosphatidylserine synthase or a phosphatidylglycerophosphate synthase, respectively. The L-1-phosphatidylserine transforms into L-1-phosphatidylethanolamine through a phosphatidylserine decarboxylase. On the other hand, L-1-phosphatidylglycerol-phosphate gets transformed into an L-1-phosphatidyl-glycerol through a phosphatidylglycerophosphatase. These 2 products combine to produce a cardiolipin and an ethanolamine. The L-1 phosphatidyl-glycerol can also interact with cardiolipin synthase resulting in a glycerol and a cardiolipin.